chlorogenic acid biosynthesis II in Nostoc punctiforme
Subsystem of Nostoc-punctiforme (paromita98/RECONSTRUCTION-OF-GENOME-SCALE-METABOLIC-MODEL), a genome-scale metabolic model of Nostoc punctiforme. It holds 6 reactions and 1 gene.

- ATP + CoA + 4-Coumarate => PPi + H+ + AMP + 4-Coumaroyl-CoA in the cytosol. 4-Coumarate:CoA ligase (AMP-forming) (EC 6.2.1.12), no gene assigned. KEGG R01616; MetaNetX MNXR94998.
- ATP + CoA + Caffeate => PPi + H+ + AMP + Caffeoyl-CoA in the cytosol. Caffeate:CoA ligase (AMP-forming) (EC 6.2.1.12), no gene assigned. KEGG R01943; MetaNetX MNXR96446.
- ATP + CoA + Ferulate => PPi + H+ + AMP + Feruloyl-CoA in the cytosol. Ferulate:CoA ligase (AMP-forming) (EC 6.2.1.34), encoded by NC_010628_1_2510870_2509419. KEGG R02194; MetaNetX MNXR99582.
- ATP + CoA + Sinapate => PPi + H+ + AMP + Sinapoyl-CoA in the cytosol. Sinapate:CoA ligase (AMP-forming) (EC 6.2.1.12), no gene assigned. KEGG R02221; MetaNetX MNXR107386.
- ATP + CoA + (E)-Cinnamate => PPi + H+ + AMP + Cinnamoyl-CoA in the cytosol. trans-Cinnamate:CoA ligase (AMP-forming) (EC 6.2.1.12), no gene assigned. KEGG R02255; MetaNetX MNXR107411.
- ATP + CoA + 5-Hydroxyferulate => PPi + AMP + 5-Hydroxyferuloyl-CoA in the cytosol. 4-coumarate:CoA ligase (AMP-forming) (EC 6.2.1.12), no gene assigned. KEGG R06583; MetaNetX MNXR110369.